29354.0 (lanl/friendlyNets): Valine, leucine and isoleucine degradation
Organism: Lacrimispora celerecrescens
4 reactions and 3 genes.
The model file names no subsystems; reactions are grouped by the subsystem or pathway that their identifiers have in BiGG, VMH, KEGG or MetaCyc, so a group may be only a fragment of its pathway.

1. Propanoyl-CoA:carbon-dioxide ligase (ADP-forming), EC 6.4.1.3
   Propionyl-CoA + ATP + H2CO3 → D-methylmalonyl-CoA + ADP + Phosphate + H+  (cytosol)
   Genes: MBE7720363.1

2. L-Isoleucine:2-oxoglutarate aminotransferase, EC 2.6.1.42
   L-Isoleucine + 2-Oxoglutarate ⇌ 3MOP + L-Glutamate  (cytosol)
   Genes: MBE7720918.1 or MBE7719483.1

3. L-Valine:2-oxoglutarate aminotransferase, EC 2.6.1.42, 2.6.1.6
   L-Valine + 2-Oxoglutarate ⇌ L-Glutamate + 3-Methyl-2-oxobutanoate  (cytosol)
   Genes: MBE7720918.1 or MBE7719483.1

4. L-Leucine:2-oxoglutarate aminotransferase, EC 2.6.1.42, 2.6.1.6, 2.6.1.67
   2-Oxoglutarate + L-Leucine ⇌ 4MOP + L-Glutamate  (cytosol)
   Genes: MBE7720918.1 or MBE7719483.1